Tyrosine, Tryptophan, and Phenylalanine Metabolism in an organism or community that the file does not name
Subsystem of ecoli_isobutanol (extrevaro/StrainDesignPipeline), a genome-scale metabolic model of an organism or community that the file does not name. It holds 24 reactions and 24 genes.
The model file names no subsystems; reactions are grouped by the subsystem or pathway that their identifiers have in BiGG, VMH, KEGG or MetaCyc, so a group may be only a fragment of its pathway.

1. 3 deoxy D arabino heptulosonate 7 phosphate synthetase (DDPA), EC 2.5.1.54
   H2O + Phosphoenolpyruvate + D Erythrose 4 phosphate -> Phosphate + 2 Dehydro 3 deoxy D arabino heptonate 7 phosphate  (cytosol)
   Genes: ECW_m2829 or ECW_m0809 or ECW_m1873

2. 3 dehydroquinate synthase (DHQS), EC 4.2.3.4
   2 Dehydro 3 deoxy D arabino heptonate 7 phosphate -> Phosphate + 3_Dehydroquinate  (cytosol)
   Genes: ECW_m3644

3. 3 dehydroquinate dehydratase irreversible (DHQTi), EC 4.2.1.10
   3_Dehydroquinate -> H2O + 3_Dehydroshikimate  (cytosol)
   Genes: ECW_m1862

4. shikimate dehydrogenase (SHK3Dr), EC 1.1.1.25, 1.1.1.282
   H+ + Nicotinamide adenine dinucleotide phosphate reduced + 3_Dehydroshikimate <-> Shikimate + NADP+  (cytosol)
   Genes: ECW_m1861 or ECW_m3549

5. shikimate kinase (SHKK), EC 2.7.1.71
   Shikimate + ATP -> ADP + H+ + Shikimate 5 phosphate  (cytosol)
   Genes: ECW_m3645 or ECW_m0458

6. 3 phosphoshikimate 1 carboxyvinyltransferase (PSCVT), EC 2.5.1.19
   Shikimate 5 phosphate + Phosphoenolpyruvate <-> Phosphate + 5 O 1 Carboxyvinyl 3 phosphoshikimate  (cytosol)
   Genes: ECW_m1018

7. chorismate synthase (CHORS), EC 4.2.3.5
   5 O 1 Carboxyvinyl 3 phosphoshikimate -> Phosphate + chorismate  (cytosol)
   Genes: ECW_m2518

8. anthranilate synthase (ANS), EC 4.1.3.27
   chorismate + L_Glutamine -> H+ + Anthranilate + L_Glutamate + Pyruvate  (cytosol)
   Genes: ECW_m1355 and ECW_m1356

9. acetyl CoAanthranilate acetyltransferase (ACANTHAT)
   Anthranilate + Acetyl_CoA -> N_Acetylanthranilate + Coenzyme_A  (cytosol)
   Genes: ECW_m1591

10. anthranilate phosphoribosyltransferase (ANPRT), EC 2.4.2.18
   Anthranilate + 5 Phospho alpha D ribose 1 diphosphate -> N 5 Phospho D ribosyl anthranilate + Diphosphate  (cytosol)
   Genes: ECW_m1355

11. phosphoribosylanthranilate isomerase irreversible (PRAIi), EC 5.3.1.24
   N 5 Phospho D ribosyl anthranilate -> 1 2 Carboxyphenylamino 1 deoxy D ribulose 5 phosphate  (cytosol)
   Genes: ECW_m1354

12. indole 3 glycerol phosphate synthase (IGPS), EC 4.1.1.48
   H+ + 1 2 Carboxyphenylamino 1 deoxy D ribulose 5 phosphate -> H2O + CO2 + C' 3 Indolyl glycerol 3 phosphate  (cytosol)
   Genes: ECW_m1354

13. tryptophan synthase indoleglycerol phosphate (TRPS1), EC 4.2.1.20
   L_Serine + C' 3 Indolyl glycerol 3 phosphate -> H2O + Glyceraldehyde 3 phosphate + L_Tryptophan  (cytosol)
   Genes: ECW_m1352 and ECW_m1353

14. Tryptophanase L tryptophan (TRPAS2), EC 4.1.99.1
   H2O + L_Tryptophan <-> Indole + Ammonium + Pyruvate  (cytosol)
   Genes: ECW_m4007

15. tryptophan synthase indole (TRPS2), EC 4.2.1.122, 4.2.1.20
   L_Serine + Indole -> H2O + L_Tryptophan  (cytosol)
   Genes: ECW_m1352 and ECW_m1353

16. tryptophan synthase indoleglycerol phosphate (TRPS3), EC 4.1.2.8, 4.2.1.20
   C' 3 Indolyl glycerol 3 phosphate -> Indole + Glyceraldehyde 3 phosphate  (cytosol)
   Genes: ECW_m1352 and ECW_m1353

17. phenylalanine transaminase (PHETA1), EC 2.6.1.1, 2.6.1.5, 2.6.1.57
   2_Oxoglutarate + L_Phenylalanine <-> L_Glutamate + Phenylpyruvate  (cytosol)
   Genes: ECW_m4069 or ECW_m1038 or ECW_m4419

18. tyrosine transaminase (TYRTA), EC 2.6.1.1, 2.6.1.5, 2.6.1.57
   L_Tyrosine + 2_Oxoglutarate <-> L_Glutamate + 3 4 Hydroxyphenyl pyruvate  (cytosol)
   Genes: ECW_m4419 or ECW_m1038

19. chorismate mutase (CHORM), EC 5.4.99.5
   chorismate -> Prephenate  (cytosol)
   Genes: ECW_m2827 or ECW_m2828

20. prephenate dehydrogenase (PPND), EC 1.3.1.12
   Prephenate + NAD+ -> 3 4 Hydroxyphenyl pyruvate + CO2 + Nicotinamide adenine dinucleotide reduced  (cytosol)
   Genes: ECW_m2828

21. prephenate dehydratase (PPNDH), EC 4.2.1.51, 4.2.1.91
   H+ + Prephenate -> H2O + Phenylpyruvate + CO2  (cytosol)
   Genes: ECW_m2827

22. Quinate dehydrogenase (QUINDH), EC 1.1.1.24, 1.1.1.282
   NAD+ + Quinate -> 2 H+ + 3_Dehydroquinate + Nicotinamide adenine dinucleotide reduced  (cytosol)
   Genes: ECW_m1861

23. Quinate dehydrogenase (NADP) (QUINDHyi)
   NADP+ + Quinate -> 2 H+ + 3_Dehydroquinate + Nicotinamide adenine dinucleotide phosphate reduced  (cytosol)
   Genes: ECW_m1861

24. phospho L tyrosine phosphatase periplasmic (TYRPpp)
   H2O + Phosphotyrosine -> L_Tyrosine + Phosphate  (periplasm)
   Genes: ECW_m4420